One subsystem of Lactobacillus reuteri strain I49 (Tjmoutinho/Lactobacillus), a genome-scale metabolic model of Limosilactobacillus reuteri: 9 reactions and 12 genes.
The model file names no subsystems; reactions are grouped by the subsystem or pathway that their identifiers have in BiGG, VMH, KEGG or MetaCyc, so a group may be only a fragment of its pathway.

1. ATP:D-ribulose 5-phosphotransferase, EC 2.7.1.16, 2.7.1.47
   ATP + D-Ribulose <=> ADP + H+ + D-Ribulose5-phosphate  (cytosol)
   Genes: 1598_._349_._peg_._562 or 1598_._349_._peg_._78

2. D-xylose aldose-ketose-isomerase, EC 5.3.1.5
   Xylose <=> D-Lyxulose  (cytosol)
   Genes: 1598_._349_._peg_._633

3. UTP:alpha-D-glucose-1-phosphate uridylyltransferase, EC 2.7.7.9
   UTP + Glucose-1-phosphate <=> PPi + UDP-glucose  (cytosol)
   Genes: 1598_._349_._peg_._688

4. L-Arabitol:NADP+ 1-oxidoreductase, EC 1.1.1.21
   NADP + L-Lyxitol <=> NADPH + H+ + L-Arabinose  (cytosol)
   Genes: 1598_._349_._peg_._1001 or 1598_._349_._peg_._1278 or 1598_._349_._peg_._558

5. L-Arabinose aldose-ketose-isomerase, EC 5.3.1.4
   L-Arabinose <=> L-Ribulose  (cytosol)
   Genes: 1598_._349_._peg_._560 or 1598_._349_._peg_._1459

6. ATP:L-ribulose 5-phosphotransferase, EC 2.7.1.16
   ATP + L-Ribulose <=> ADP + H+ + L-ribulose-5-phosphate  (cytosol)
   Genes: 1598_._349_._peg_._562

7. L-ribulose-5-phosphate 4-epimerase, EC 5.1.3.4
   L-ribulose-5-phosphate <=> D-Xylulose5-phosphate  (cytosol)
   Genes: 1598_._349_._peg_._561

8. L-ribulose-5-phosphate 3-epimerase, EC 5.-.-.-, 5.1.3.1, 5.1.3.22
   L-ribulose-5-phosphate <=> L-Xylulose 5-phosphate  (cytosol)
   Genes: 1598_._349_._peg_._1516

9. L-xylulose 1-phosphate glycolaldehyde-lyase (glycerone-phosphate-forming), EC 4.1.2.19
   L-Xylulose 1-phosphate <=> Glycerone-phosphate + Glycolaldehyde  (cytosol)
   Genes: 1598_._349_._peg_._1344

Genes: 1598_._349_._peg_._561, 1598_._349_._peg_._562, 1598_._349_._peg_._78, 1598_._349_._peg_._560, 1598_._349_._peg_._1459, 1598_._349_._peg_._633, 1598_._349_._peg_._688, 1598_._349_._peg_._1516, 1598_._349_._peg_._1001, 1598_._349_._peg_._1278, 1598_._349_._peg_._558, 1598_._349_._peg_._1344

Subsystem: Pentose and glucuronate interconversions